Lactobacillus jensenii 269-3 (Tjmoutinho/Lactobacillus): Reactions with no subsystem (part 2 of 2)
Organism: Lactobacillus jensenii
237 reactions and 168 genes.

- D-glucose-6-phosphate <=> D-fructose-6-phosphate in the cytosol. D-glucose-6-phosphate aldose-ketose-isomerase (EC 5.3.1.9), encoded by 596325_._3_._peg_._1544.
- H2O + Maltoheptaose <=> D-Glucose + Maltohexaose in the cytosol. Maltodextrin glucosidase (maltoheptaose), encoded by 596325_._3_._peg_._1039.
- => RNA transcription in the cytosol. RNA transcription, encoded by 596325_._3_._peg_._1107 and 596325_._3_._peg_._1419 and 596325_._3_._peg_._1420 and 596325_._3_._peg_._298 and 596325_._3_._peg_._387 and 596325_._3_._peg_._419 and 596325_._3_._peg_._697 and 596325_._3_._peg_._698 and 596325_._3_._peg_._731.
- CTP + 1,2-didodecanoyl-sn-glycerol 3-phosphate <=> PPi + H+ + CDP-1,2-didodecanoylglycerol in the cytosol. CDP-diacylglycerol synthetase (n-C12:0) (EC 2.7.7.41), encoded by 596325_._3_._peg_._392.
- alpha-D-Hexose 1-phosphate <=> alpha-D-Hexose 6-phosphate in the cytosol. alpha-D-Hexose 1-phosphate 1,6-phosphomutase (EC 5.4.2.2), encoded by 596325_._3_._peg_._1036.
- H2O + Ala-Leu => L-Alanine + L-Leucine in the cytosol. aminopeptidase (EC 3.4.13.18), encoded by 596325_._3_._peg_._580 or 596325_._3_._peg_._453.
- 24 CDPglycerol + Diglucosyl-1,2 diisotetradecanoylglycerol <=> 24 CMP + 24 H+ + Isotetradecanoyllipoteichoic acid (n=24), linked, unsubstituted in the cytosol. isotetradecanoyl-lipoteichoic acid synthesis (n=24), linked, unsubstituted (EC 2.7.8.12), encoded by 596325_._3_._peg_._992.
- 24 ATP + 24 D-Alanine + Isotetradecanoyllipoteichoic acid (n=24), linked, unsubstituted => 24 PPi + 24 AMP + 48 H+ + Isotetradecanoyllipoteichoic acid (n=24), linked, D-alanine substituted in the cytosol. isotetradecanoyl-lipoteichoic acid synthesis (n=24), unlinked, D-alanine substituted, encoded by 596325_._3_._peg_._1060.
- 24 UDP-glucose + Isotetradecanoyllipoteichoic acid (n=24), linked, unsubstituted <=> 24 UDP + Isotetradecanoyllipoteichoic acid (n=24), linked, glucose substituted in the cytosol. isotetradecanoyl-lipoteichoic acid synthesis (n=24), linked, glucose substituted (EC 2.4.1.52), encoded by 596325_._3_._peg_._995.
- NAD + Secondary alcohol <=> NADH + H+ + Ketone in the cytosol. Secondary_alcohol:NAD+ oxidoreductase (EC 1.1.1.1), encoded by 596325_._3_._peg_._117 or 596325_._3_._peg_._1303 or 596325_._3_._peg_._748.
- => Protein biosynthesis in the cytosol. Protein biosynthesis, encoded by (596325_._3_._peg_._1249 or 596325_._3_._peg_._141) and 596325_._3_._peg_._1010 and 596325_._3_._peg_._1011 and 596325_._3_._peg_._1012 and 596325_._3_._peg_._1108 and 596325_._3_._peg_._1115 and 596325_._3_._peg_._1117 and 596325_._3_._peg_._1119 and 596325_._3_._peg_._1169 and 596325_._3_._peg_._1172 and 596325_._3_._peg_._1182 and 596325_._3_._peg_._1186 and 596325_._3_._peg_._1214 and 596325_._3_._peg_._1242 and 596325_._3_._peg_._1245 and 596325_._3_._peg_._1254 and 596325_._3_._peg_._1256 and 596325_._3_._peg_._1304 and 596325_._3_._peg_._1305 and 596325_._3_._peg_._1307 and 596325_._3_._peg_._136 and 596325_._3_._peg_._137 and 596325_._3_._peg_._160 and 596325_._3_._peg_._275 and 596325_._3_._peg_._300 and 596325_._3_._peg_._301 and 596325_._3_._peg_._308 and 596325_._3_._peg_._314 and 596325_._3_._peg_._315 and 596325_._3_._peg_._397 and 596325_._3_._peg_._408 and 596325_._3_._peg_._411 and 596325_._3_._peg_._432 and 596325_._3_._peg_._439 and 596325_._3_._peg_._454 and 596325_._3_._peg_._455 and 596325_._3_._peg_._679 and 596325_._3_._peg_._683 and 596325_._3_._peg_._700 and 596325_._3_._peg_._701 and 596325_._3_._peg_._704 and 596325_._3_._peg_._705 and 596325_._3_._peg_._706 and 596325_._3_._peg_._707 and 596325_._3_._peg_._708 and 596325_._3_._peg_._709 and 596325_._3_._peg_._710 and 596325_._3_._peg_._711 and 596325_._3_._peg_._712 and 596325_._3_._peg_._713 and 596325_._3_._peg_._714 and 596325_._3_._peg_._715 and 596325_._3_._peg_._716 and 596325_._3_._peg_._717 and 596325_._3_._peg_._718 and 596325_._3_._peg_._719 and 596325_._3_._peg_._720 and 596325_._3_._peg_._721 and 596325_._3_._peg_._722 and 596325_._3_._peg_._723 and 596325_._3_._peg_._724 and 596325_._3_._peg_._728 and 596325_._3_._peg_._729 and 596325_._3_._peg_._730 and 596325_._3_._peg_._732 and 596325_._3_._peg_._737 and 596325_._3_._peg_._738 and 596325_._3_._peg_._783 and 596325_._3_._peg_._834 and 596325_._3_._peg_._860 and 596325_._3_._peg_._861 and 596325_._3_._peg_._887 and 596325_._3_._peg_._910 and 596325_._3_._peg_._915 and 596325_._3_._peg_._929.
- CTP + 1,2-dihexadec-9-enoyl-sn-glycerol 3-phosphate <=> PPi + H+ + CDP-1,2-dihexadec-9-enoylglycerol in the cytosol. CDP-diacylglycerol synthetase (n-C16:1) (EC 2.7.7.41), encoded by 596325_._3_._peg_._392.
- CTP + 1,2-dianteisopentadecanoyl-sn-glycerol 3-phosphate <=> PPi + H+ + CDP-1,2-dianteisopentadecanoylglycerol in the cytosol. anteisopentadecanoyl-phosphatidate cytidylyltransferase (EC 2.7.7.41), encoded by 596325_._3_._peg_._392.
- 5 H2O + Dextrin => 6 D-Glucose in the cytosol. Maltodextrin glucosidase (dextrin), encoded by 596325_._3_._peg_._1039.
- UDP-glucosamine <=> UDP-galactosamine in the cytosol. UDPglucosamine 4-epimerase (EC 5.1.3.16), encoded by 596325_._3_._peg_._1058 or 596325_._3_._peg_._564.
- H2O + Arbutin-6P <=> D-glucose-6-phosphate + Quinol in the cytosol. Arbutin 6-phosphate glucohydrolase (EC 3.2.1.86), encoded by 596325_._3_._peg_._1090 or 596325_._3_._peg_._1402 or 596325_._3_._peg_._1403 or 596325_._3_._peg_._21 or 596325_._3_._peg_._353.
- H2O + O-Acylcarnitine <=> Carboxylic acid + H+ + Carnitine in the cytosol. O-Acylcarnitine acylhydrolase (EC 3.1.1.28), encoded by 596325_._3_._peg_._547.
- H2O + Salicin-6P => D-glucose-6-phosphate + Saligenin in the cytosol. 6-phospho-beta-glucosidase, encoded by 596325_._3_._peg_._1090 or 596325_._3_._peg_._1402 or 596325_._3_._peg_._1403 or 596325_._3_._peg_._21 or 596325_._3_._peg_._353.
- Citrate <=> Acetate + Oxaloacetate in the cytosol. citrate oxaloacetate-lyase (forming acetate from the pro-S carboxymethyl group of citrate) (EC 4.1.3.6), encoded by 596325_._3_._peg_._324 or 596325_._3_._peg_._323 or 596325_._3_._peg_._325.
- ATP + Phycite <=> ADP + D-Erythritol 4-phosphate in the cytosol. ATP:erythritol 4-phosphotransferase (EC 2.7.1.27), encoded by 596325_._3_._peg_._1042.
- H2O + 5-Hydroxyisourate => CO2 + H+ + (R)-Allantoin in the cytosol. rxn04132, no gene assigned.
- L-Lactate + Menaquinone 8 => Pyruvate + Menaquinol 8 in the cytosol. L-Lactate dehydrogenase (menaquinone) (EC 1.1.2.3), encoded by 596325_._3_._peg_._329.
- 24 CDPglycerol + Diglucosyl-1,2 dianteisopentadecanoylglycerol <=> 24 CMP + 24 H+ + Anteisopentadecanoyllipoteichoic acid (n=24), linked, unsubstituted in the cytosol. anteisopentadecanoyl-lipoteichoic acid synthesis (n=24), linked, unsubstituted (EC 2.7.8.12), encoded by 596325_._3_._peg_._992.
- 24 UDP-glucose + Anteisopentadecanoyllipoteichoic acid (n=24), linked, unsubstituted <=> 24 UDP + Anteisopentadecanoyllipoteichoic acid (n=24), linked, glucose substituted in the cytosol. anteisopentadecanoyl-lipoteichoic acid synthesis (n=24), linked, glucose substituted (EC 2.4.1.52), encoded by 596325_._3_._peg_._995.
- 24 ATP + 24 D-Alanine + Anteisopentadecanoyllipoteichoic acid (n=24), linked, unsubstituted => 24 PPi + 24 AMP + 47 H+ + Anteisopentadecanoyllipoteichoic acid (n=24), linked, D-alanine substituted in the cytosol. anteisopentadecanoyl-lipoteichoic acid synthesis (n=24), unlinked, D-alanine substituted, encoded by 596325_._3_._peg_._1060.
- ATP + Protein histidine <=> ADP + H+ + Protein N-pros-phosphohistidine in the cytosol. ATP:protein-L-histidine N(pi)-phosphotransferase (EC 2.7.13.1), encoded by 596325_._3_._peg_._466.
- CTP + 1,2-dioctadec-11-enoyl-sn-glycerol 3-phosphate <=> PPi + H+ + CDP-1,2-dioctadec-11-enoylglycerol in the cytosol. CDP-diacylglycerol synthetase (n-C18:1) (EC 2.7.7.41), encoded by 596325_._3_._peg_._392.
- CMP-N-acetylneuraminate + GM2 <=> CMP + H+ + GD2 in the cytosol. rxn06750 (EC 2.4.99.8), encoded by 596325_._3_._peg_._446.
- CTP + 1,2-dihexadecanoyl-sn-glycerol 3-phosphate <=> PPi + H+ + CDP-1,2-dihexadecanoylglycerol in the cytosol. CDP-diacylglycerol synthetase (n-C16:0) (EC 2.7.7.41), encoded by 596325_._3_._peg_._392.
- Glycolate + Ubiquinone-8 <=> Glyoxalate + Ubiquinol-8 in the cytosol. Glycolate oxidase, encoded by 596325_._3_._peg_._756.
- Protein serine <=> [Protein]-D-serine in the cytosol. [Protein]-L-serine epimerase (EC 5.1.1.16), encoded by 596325_._3_._peg_._1221.
- ADP + ribose-5-phosphate <=> Phosphate + ADPribose in the cytosol. ADP:D-ribose-5-phosphate adenylyltransferase (EC 2.7.7.35), encoded by 596325_._3_._peg_._991.
- 24 CDPglycerol + Diglucosyl-1,2 diisopentadecanoylglycerol <=> 24 CMP + 24 H+ + Isopentadecanoyllipoteichoic acid (n=24), linked, unsubstituted in the cytosol. isopentadecanoyl-lipoteichoic acid synthesis (n=24), linked, unsubstituted (EC 2.7.8.12), encoded by 596325_._3_._peg_._992.
- 24 UDP-glucose + Isopentadecanoyllipoteichoic acid (n=24), linked, unsubstituted <=> 24 UDP + Isopentadecanoyllipoteichoic acid (n=24), linked, glucose substituted in the cytosol. isopentadecanoyl-lipoteichoic acid synthesis (n=24), linked, glucose substituted (EC 2.4.1.52), encoded by 596325_._3_._peg_._995.
- 24 ATP + 24 D-Alanine + Isopentadecanoyllipoteichoic acid (n=24), linked, unsubstituted => 24 PPi + 24 AMP + 48 H+ + Isopentadecanoyllipoteichoic acid (n=24), linked, D-alanine substituted in the cytosol. isopentadecanoyl-lipoteichoic acid synthesis (n=24), unlinked, D-alanine substituted, encoded by 596325_._3_._peg_._1060.
- CMP-N-acetylneuraminate + alpha-N-Acetylneuraminyl-2,3-beta-D-galactosyl-R <=> CMP + H+ + alpha-N-Acetylneuraminyl-2,8-alpha-N-acetylneuraminyl-2,3-beta-D- galactosyl-R in the cytosol. CMP-N-acetylneuraminate:alpha-N-acetylneuraminyl-2,3-beta-D-galactoside alpha-2,8-N-acetylneuraminyltransferase (EC 2.4.99.8), encoded by 596325_._3_._peg_._446.
- 3-Lysolecithin <=> 2-Lysolecithin in the cytosol. Lysolecithin 2,3-acylmutase (EC 5.4.1.1), encoded by 596325_._3_._peg_._487.
- CTP + 1,2-diisopentadecanoyl-sn-glycerol 3-phosphate <=> PPi + H+ + CDP-1,2-diisopentadecanoylglycerol in the cytosol. isopentadecanoyl-phosphatidate cytidylyltransferase (EC 2.7.7.41), encoded by 596325_._3_._peg_._392.
- NAD + 3-Hydroxyisobutyrate <=> NADH + H+ + 3-Oxo-2-methylpropanoate in the cytosol. 3-Hydroxy-2-methylpropanoate:NAD+ oxidoreductase (EC 1.1.1.31), encoded by 596325_._3_._peg_._226.
- Glycolate + Menaquinone 8 => Glyoxalate + Menaquinol 8 in the cytosol. Glycolate oxidase, encoded by 596325_._3_._peg_._756.
- H2O + cellobiose 6-phoshate => D-Glucose + D-glucose-6-phosphate in the cytosol. 6-phospho-beta-D-glucosyl-(1->4)-D-glucose 6-phosphoglucohydrolase (EC 3.2.1.86), encoded by (596325_._3_._peg_._1090 or 596325_._3_._peg_._1402 or 596325_._3_._peg_._1403 or 596325_._3_._peg_._21 or 596325_._3_._peg_._353) or (596325_._3_._peg_._1090 or 596325_._3_._peg_._1402 or 596325_._3_._peg_._1403 or 596325_._3_._peg_._21 or 596325_._3_._peg_._353).
- 24 CDPglycerol + Diglucosyl-1,2 dimyristoylglycerol <=> 24 CMP + 24 H+ + Myristoyllipoteichoic acid (n=24), linked, unsubstituted in the cytosol. myristoyl-lipoteichoic acid synthesis (n=24), linked, unsubstituted (EC 2.7.8.12), encoded by 596325_._3_._peg_._992.
- 24 ATP + 24 D-Alanine + Myristoyllipoteichoic acid (n=24), linked, unsubstituted => 24 PPi + 24 AMP + 50 H+ + Myristoyllipoteichoic acid (n=24), linked, D-alanine substituted in the cytosol. myristoyl-lipoteichoic acid synthesis (n=24), unlinked, D-alanine substituted, encoded by 596325_._3_._peg_._1060.
- 24 UDP-glucose + Myristoyllipoteichoic acid (n=24), linked, unsubstituted <=> 24 UDP + Myristoyllipoteichoic acid (n=24), linked, glucose substituted in the cytosol. myristoyl-lipoteichoic acid synthesis (n=24), linked, glucose substituted (EC 2.4.1.52), encoded by 596325_._3_._peg_._995.
- ATP + NH3 + Undecaprenyl-diphospho-N-acetylmuramoyl--N-acetylglucosamine-L-ala-D-glu-meso-2-6-diaminopimeloyl-D-ala-D-ala => ADP + Phosphate + H+ + Undecaprenyl-diphospho-N-acetylmuramoyl-(N-acetylglucosamine)-L-alanyl-D-glutaminyl-meso-2,6-diaminopimeloyl-D-alanyl-D-alanine in the cytosol. Undecaprenyl-diphospho-N-acetylmuramoyl-(N-acetylglucosamine)- (EC 6.3.1.2), encoded by 596325_._3_._peg_._150.
- 45 CDPglycerol + N-Acetyl-beta-D-mannosaminyl-1,4-N-acetyl-D- glucosaminyldiphosphoundecaprenol <=> 45 CMP + 45 H+ + Prenol-45n teichoic acid in the cytosol. CDP-glycerol:poly(glycerophosphate) glycerophosphotransferase (EC 2.7.8.12), encoded by 596325_._3_._peg_._992 and 596325_._3_._peg_._992.
- 45 UDP-glucose + Prenol-45n teichoic acid <=> 45 UDP + Prenol-45n teichoic acid-glucose substituted in the cytosol. Poly(glycerol-phosphate) alpha-glucosyltransferase (EC 2.4.1.52), encoded by 596325_._3_._peg_._995.
- 45 ATP + 45 D-Alanine + Prenol-45n teichoic acid => 45 PPi + 45 AMP + 90 H+ + Prenol-45n teichoic acid-alanine substituted in the cytosol. D-alanine-poly(phosphoribitol) ligase (EC 6.1.1.13), encoded by 596325_._3_._peg_._1060 and 596325_._3_._peg_._1062 and 596325_._3_._peg_._1063.
- AMP + Triphosphate <=> ADP + PPi in the cytosol. adenylate kinase (Inorganic triphosphate), encoded by 596325_._3_._peg_._726.
- H2O + 5-Hydroxyisourate => CO2 + H+ + Allantoin in the cytosol. rxn04133, no gene assigned.
- H2O + NG,NG-Dimethyl-L-arginine => Citrulline + (CH3)2NH in the cytosol. Nomega,Nomega'-dimethyl-L-arginine dimethylamidohydrolase (EC 3.5.3.18), encoded by 596325_._3_._peg_._1097.
- 24 CDPglycerol + Diglucosyl-1,2 dipalmitoylglycerol <=> 24 CMP + 24 H+ + Palmitoyllipoteichoic acid (n=24), linked, unsubstituted in the cytosol. palmitoyl-lipoteichoic acid synthesis (n=24), linked, unsubstituted (EC 2.7.8.12), encoded by 596325_._3_._peg_._992.
- 24 UDP-glucose + Palmitoyllipoteichoic acid (n=24), linked, unsubstituted <=> 24 UDP + Palmitoyllipoteichoic acid (n=24), linked, glucose substituted in the cytosol. palmitoyl-lipoteichoic acid synthesis (n=24), linked, glucose substituted (EC 2.4.1.52), encoded by 596325_._3_._peg_._995.
- 24 ATP + 24 D-Alanine + Palmitoyllipoteichoic acid (n=24), linked, unsubstituted => 24 PPi + 24 AMP + 48 H+ + Palmitoyllipoteichoic acid (n=24), linked, D-alanine substituted in the cytosol. palmitoyl-lipoteichoic acid synthesis (n=24), unlinked, D-alanine substituted, encoded by 596325_._3_._peg_._1060.
- H2O2 + trdrd => 2 H2O + trdox in the cytosol. hydrogen peroxide reductase (thioredoxin) (EC 1.11.1.-), encoded by Thioredoxin.
- CMP-N-acetylneuraminate + GM1 <=> CMP + H+ + GD1b in the cytosol. rxn06759 (EC 2.4.99.8), encoded by 596325_._3_._peg_._446.
- CTP + 1,2-ditetradecanoyl-sn-glycerol 3-phosphate <=> PPi + H+ + CDP-1,2-ditetradecanoylglycerol in the cytosol. CDP-diacylglycerol synthetase (n-C14:0) (EC 2.7.7.41), encoded by 596325_._3_._peg_._392.
- Glycolate + 2-Demethylmenaquinone 8 => Glyoxalate + 2-Demethylmenaquinol 8 in the cytosol. Glycolate oxidase, encoded by 596325_._3_._peg_._756.
- Isopentenyldiphosphate + all-trans-Hexaprenyl diphosphate => PPi + H+ + all-trans-Heptaprenyl diphosphate in the cytosol. trans-hexaprenyltranstransferase (EC 2.5.1.-, 2.5.1.30), no gene assigned.
- Isopentenyldiphosphate + all-trans-Heptaprenyl diphosphate => PPi + H+ + Farnesylfarnesylgeraniol in the cytosol. rxn12008 (EC 2.5.1.-), no gene assigned.
- S-Adenosyl-homocysteine + H+ + Menaquinone 7 => S-Adenosyl-L-methionine + 2dmmq7 in the cytosol. S-adenosylmethione:2-demthylmenaquinone methyltransferase (menaquinone 7), no gene assigned.
- NADH + CO2 + PPi + H+ + 2dmmq7 => NAD + 1-4-Dihydroxy-2-naphthoate + all-trans-Heptaprenyl diphosphate in the cytosol. 1,4-dihydroxy-2-naphthoate octaprenyltransferase, no gene assigned.
- H2O + 30 UDP-glucose + 30 UDP-N-acetyl-D-galactosamine => 30 UDP + 30 H+ + 30 UMP + tcam in the cytosol. TECA4S, no gene assigned.
- L-Serine + Homocysteine => H2O + Cystathionine in the cytosol. L-Serine hydro-lyase (adding homocysteine) (EC 4.2.1.22), no gene assigned.
- H+ + ocdca + Glycerophosphoglycerol => H2O + 1-Acyl-sn-glycero-3-phosphoglycerol octadecanoyl in the cytosol. Lysophospholipase L1 (2-acylglycerophosphoglycerol, n-C18:0) (periplasm) (EC 3.1.1.5), no gene assigned.
- H+ + ocdca + 1-Acyl-sn-glycero-3-phosphoglycerol octadecanoyl => H2O + Phosphatidylglycerol dioctadecanoyl in the cytosol. Phospholipase A2 (phosphatidylglycerol, n-C18:0) (periplasm) (EC 3.1.1.4), no gene assigned.
- 2 Phosphatidylglycerol dioctadecanoyl => Glycerol + Stearoylcardiolipin (B. subtilis) in the cytosol. stearoyl-cardiolipin synthase, no gene assigned.
- O2 + 2 2-Octaprenylphenol => 2 2-Octaprenyl-6-hydroxyphenol in the cytosol. 2-octaprenylphenol hydroxylase, no gene assigned.
- 2 H2O + 2 Tiglyl-CoA => O2 + 2 2-Methylbutyryl-CoA in the cytosol. (S)-2-methylbutanoyl-CoA:oxygen 2,3-oxidoreductase (EC 1.3.99.2), no gene assigned.
- 2-Methylbutyryl-CoA + ACP => CoA + H+ + 2-methylbutyryl-ACP in the cytosol. 2-methylbutanoyl-CoA:[acyl-carrier-protein] transferase (EC 2.3.1.0), no gene assigned.
- Malonyl-acyl-carrierprotein- + 2-methylbutyryl-ACP => CO2 + ACP + 4-methyl-3-oxo-hexanoyl-ACP in the cytosol. 4-methyl-3-oxo-hexanoyl-ACP:malonyl-[acyl-carrier-protein] C-acyltransferase (decarboxylating) (EC 2.3.1.0), no gene assigned.
- 8 H2O + 16 NADP + 7 CO2 + 7 ACP + Octadecanoyl-ACP => 16 NADPH + 15 H+ + Acetoacetyl-ACP + 7 Malonyl-acyl-carrierprotein- in the cytosol. Fatty acid biosynthesis (n-C18:0), no gene assigned.
- Malonyl-acyl-carrierprotein- + 13-methyl-tetra-decanoyl-ACP => CO2 + ACP + 15-methyl-3-oxo-hexa-decanoyl-ACP in the cytosol. 13-methyl-tetra-decanoyl-ACP:malonyl-[acyl-carrier-protein] C-acyltransferase (decarboxylating) (EC 2.3.1.0), no gene assigned.
- Isovaleryl-CoA + ACP => CoA + H+ + isovaleryl-ACP in the cytosol. 3-methylbutanoyl-CoA:[acyl-carrier-protein] transferase (EC 2.3.1.0), no gene assigned.
- Malonyl-acyl-carrierprotein- + isovaleryl-ACP => CO2 + ACP + 5-methyl-3-oxo-hexanoyl-ACP in the cytosol. 3-methylbutanoyl-ACP:malonyl-[acyl-carrier-protein] C-acyltransferase (decarboxylating) (EC 2.3.1.0), no gene assigned.
- NADPH + H+ + 5-methyl-3-oxo-hexanoyl-ACP => NADP + 5-methyl-3-hydroxy-hexanoyl-ACP in the cytosol. 5-methyl-3-oxo-hexanoyl-ACP:NADP+ oxidoreductase (EC 1.1.1.0), no gene assigned.
- 5-methyl-3-hydroxy-hexanoyl-ACP => H2O + 5-methyl-trans-hex-2-enoyl-ACP in the cytosol. 5-methyl-3-hydroxy-hexanoyl-ACP hydro-lyase (EC 4.2.1.0), no gene assigned.
- NADH + H+ + 5-methyl-trans-hex-2-enoyl-ACP => NAD + 5-methyl-hexanoyl-ACP in the cytosol. 5-methyl-trans-hex-2-enoyl-ACP:NAD+ oxidoreductase (A-specific) (EC 1.3.1.0), no gene assigned.
- Malonyl-acyl-carrierprotein- + 5-methyl-hexanoyl-ACP => CO2 + ACP + 7-methyl-3-oxo-octanoyl-ACP in the cytosol. 5-methyl-hexanoyl-ACP:malonyl-[acyl-carrier-protein] C-acyltransferase (decarboxylating) (EC 2.3.1.0), no gene assigned.
- NADPH + H+ + 7-methyl-3-oxo-octanoyl-ACP => NADP + 7-methyl-3-hydroxy-octanoyl-ACP in the cytosol. 7-methyl-3-oxo-octanoyl-ACP:NADP+ oxidoreductase (EC 1.1.1.0), no gene assigned.
- 7-methyl-3-hydroxy-octanoyl-ACP => H2O + 7-methyl-trans-oct-2-enoyl-ACP in the cytosol. 7-methyl-3-hydroxy-octanoyl-ACP hydro-lyase (EC 4.2.1.0), no gene assigned.
- NADH + H+ + 7-methyl-trans-oct-2-enoyl-ACP => NAD + 7-methyl-octanoyl-ACP in the cytosol. 7-methyl-trans-oct-2-enoyl-ACP:NAD+ oxidoreductase (A-specific) (EC 1.3.1.0), no gene assigned.
- Malonyl-acyl-carrierprotein- + 7-methyl-octanoyl-ACP => CO2 + ACP + 9-methyl-3-oxo-decanoyl-ACP in the cytosol. 7-methyl-octanoyl-ACP:malonyl-[acyl-carrier-protein] C-acyltransferase (decarboxylating) (EC 2.3.1.0), no gene assigned.
- NADPH + H+ + 9-methyl-3-oxo-decanoyl-ACP => NADP + 9-methyl-3-hydroxy-decanoyl-ACP in the cytosol. 9-methyl-3-oxo-decanoyl-ACP:NADP+ oxidoreductase (EC 1.1.1.0), no gene assigned.
- 9-methyl-3-hydroxy-decanoyl-ACP => H2O + 9-methyl-trans-dec-2-enoyl-ACP in the cytosol. 9-methyl-3-hydroxy-decanoyl-ACP hydro-lyase (EC 4.2.1.0), no gene assigned.
- NADH + H+ + 9-methyl-trans-dec-2-enoyl-ACP => NAD + 9-methyl-decanoyl-ACP in the cytosol. 9-methyl-trans-dec-2-enoyl-ACP:NAD+ oxidoreductase (A-specific) (EC 1.3.1.0), no gene assigned.
- Malonyl-acyl-carrierprotein- + 9-methyl-decanoyl-ACP => CO2 + ACP + 11-methyl-3-oxo-dodecanoyl-ACP in the cytosol. 9-methyl-decanoyl-ACP:malonyl-[acyl-carrier-protein] C-acyltransferase (decarboxylating) (EC 2.3.1.0), no gene assigned.
- NADPH + H+ + 11-methyl-3-oxo-dodecanoyl-ACP => NADP + 11-methyl-3-hydroxy-dodecanoyl-ACP in the cytosol. 11-methyl-3-oxo-dodecanoyl-ACP:NADP+ oxidoreductase (EC 1.1.1.0), no gene assigned.
- 11-methyl-3-hydroxy-dodecanoyl-ACP => H2O + 11-methyl-trans-dodec-2-enoyl-ACP in the cytosol. 11-methyl-3-hydroxy-dodecanoyl-ACP hydro-lyase (EC 4.2.1.0), no gene assigned.
- NADH + H+ + 11-methyl-trans-dodec-2-enoyl-ACP => NAD + 11-methyl-dodecanoyl-ACP in the cytosol. 11-methyl-trans-dodec-2-enoyl-ACP:NAD+ oxidoreductase (A-specific) (EC 1.3.1.0), no gene assigned.
- Malonyl-acyl-carrierprotein- + 11-methyl-dodecanoyl-ACP => CO2 + ACP + 13-methyl-3-oxo-tetra-decanoyl-ACP in the cytosol. 11-methyl-dodecanoyl-ACP:malonyl-[acyl-carrier-protein] C-acyltransferase (decarboxylating) (EC 2.3.1.0), no gene assigned.
- NADPH + H+ + 13-methyl-3-oxo-tetra-decanoyl-ACP => NADP + 13-methyl-3-hydroxy-tetra-decanoyl-ACP in the cytosol. 13-methyl-3-oxo-tetra-decanoyl-ACP:NADP+ oxidoreductase (EC 1.1.1.0), no gene assigned.
- 13-methyl-3-hydroxy-tetra-decanoyl-ACP => H2O + 13-methyl-trans-tetra-dec-2-enoyl-ACP in the cytosol. 13-methyl-3-hydroxy-tetra-decanoyl-ACP hydro-lyase (EC 4.2.1.0), no gene assigned.
- NADPH + H+ + 13-methyl-trans-tetra-dec-2-enoyl-ACP => NADP + 13-methyl-tetra-decanoyl-ACP in the cytosol. 13-methyl-trans-tetra-dec-2-enoyl-ACP:NADP+ oxidoreductase (A-specific) (EC 1.3.1.0), no gene assigned.
- NADPH + H+ + 15-methyl-3-oxo-hexa-decanoyl-ACP => NADP + 15-methyl-3-hydroxy-hexa-decanoyl-ACP in the cytosol. 15-methyl-3-oxo-hexa-decanoyl-ACP:NADP+ oxidoreductase (EC 1.1.1.0), no gene assigned.
- 15-methyl-3-hydroxy-hexa-decanoyl-ACP => H2O + 15-methyl-trans-hexa-dec-2-enoyl-ACP in the cytosol. 15-methyl-3-hydroxy-hexa-decanoyl-ACP hydro-lyase (EC 4.2.1.0), no gene assigned.
- NADH + H+ + 15-methyl-trans-hexa-dec-2-enoyl-ACP => NAD + 15-methyl-hexa-decanoyl-ACP in the cytosol. 15-methyl-trans-hexa-dec-2-enoyl-ACP:NAD+ oxidoreductase (A-specific) (EC 1.3.1.0), no gene assigned.
- CoA + 2 H+ + 15-methyl-hexa-decanoyl-ACP => fa11coa + ACP in the cytosol. 15-methyl-hexa-decanoyl-ACP:[acyl-carrier-protein] transferase (EC 2.3.1.0), no gene assigned.
- Malonyl-acyl-carrierprotein- + 4-methyl-hexanoyl-ACP => CO2 + ACP + 6-methyl-3-oxo-octanoyl-ACP in the cytosol. 4-methyl-hexanoyl-ACP:malonyl-[acyl-carrier-protein] C-acyltransferase (decarboxylating) (EC 2.3.1.0), no gene assigned.
- NADPH + H+ + 6-methyl-3-oxo-octanoyl-ACP => NADP + 6-methyl-3-hydroxy-octanoyl-ACP in the cytosol. 6-methyl-3-oxo-octanoyl-ACP:NADP+ oxidoreductase (EC 1.1.1.0), no gene assigned.
- 6-methyl-3-hydroxy-octanoyl-ACP => H2O + 6-methyl-trans-oct-2-enoyl-ACP in the cytosol. 6-methyl-3-hydroxy-octanoyl-ACP hydro-lyase (EC 4.2.1.0), no gene assigned.
- NADH + H+ + 6-methyl-trans-oct-2-enoyl-ACP => NAD + 6-methyl-octanoyl-ACP in the cytosol. 6-methyl-trans-oct-2-enoyl-ACP:NAD+ oxidoreductase (A-specific) (EC 1.3.1.0), no gene assigned.
- Malonyl-acyl-carrierprotein- + 6-methyl-octanoyl-ACP => CO2 + ACP + 8-methyl-3-oxo-decanoyl-ACP in the cytosol. 6-methyl-octanoyl-ACP:malonyl-[acyl-carrier-protein] C-acyltransferase (decarboxylating) (EC 2.3.1.0), no gene assigned.
- NADPH + H+ + 8-methyl-3-oxo-decanoyl-ACP => NADP + 8-methyl-3-hydroxy-decanoyl-ACP in the cytosol. 8-methyl-3-oxo-decanoyl-ACP:NADP+ oxidoreductase (EC 1.1.1.0), no gene assigned.
- 8-methyl-3-hydroxy-decanoyl-ACP => H2O + 8-methyl-trans-dec-2-enoyl-ACP in the cytosol. 8-methyl-3-hydroxy-decanoyl-ACP hydro-lyase (EC 4.2.1.0), no gene assigned.
- NADH + H+ + 8-methyl-trans-dec-2-enoyl-ACP => NAD + 8-methyl-decanoyl-ACP in the cytosol. 8-methyl-trans-dec-2-enoyl-ACP:NAD+ oxidoreductase (A-specific) (EC 1.3.1.0), no gene assigned.
- Malonyl-acyl-carrierprotein- + 8-methyl-decanoyl-ACP => CO2 + ACP + 10-methyl-3-oxo-dodecanoyl-ACP in the cytosol. 8-methyl-decanoyl-ACP:malonyl-[acyl-carrier-protein] C-acyltransferase (decarboxylating) (EC 2.3.1.0), no gene assigned.
- NADPH + H+ + 10-methyl-3-oxo-dodecanoyl-ACP => NADP + 10-methyl-3-hydroxy-dodecanoyl-ACP in the cytosol. 10-methyl-3-oxo-dodecanoyl-ACP:NADP+ oxidoreductase (EC 1.1.1.0), no gene assigned.
- 10-methyl-3-hydroxy-dodecanoyl-ACP => H2O + 10-methyl-trans-dodec-2-enoyl-ACP in the cytosol. 10-methyl-3-hydroxy-dodecanoyl-ACP hydro-lyase (EC 4.2.1.0), no gene assigned.
- NADH + H+ + 10-methyl-trans-dodec-2-enoyl-ACP => NAD + 10-methyl-dodecanoyl-ACP in the cytosol. 10-methyl-trans-dodec-2-enoyl-ACP:NAD+ oxidoreductase (A-specific) (EC 1.3.1.0), no gene assigned.
- Malonyl-acyl-carrierprotein- + 10-methyl-dodecanoyl-ACP => CO2 + ACP + 12-methyl-3-oxo-tetra-decanoyl-ACP in the cytosol. 10-methyl-dodecanoyl-ACP:malonyl-[acyl-carrier-protein] C-acyltransferase (decarboxylating) (EC 2.3.1.0), no gene assigned.
- NADPH + H+ + 12-methyl-3-oxo-tetra-decanoyl-ACP => NADP + 12-methyl-3-hydroxy-tetra-decanoyl-ACP in the cytosol. 12-methyl-3-oxo-tetra-decanoyl-ACP:NADP+ oxidoreductase (EC 1.1.1.0), no gene assigned.
- 12-methyl-3-hydroxy-tetra-decanoyl-ACP => H2O + 12-methyl-trans-tetra-dec-2-enoyl-ACP in the cytosol. 12-methyl-3-hydroxy-tetra-decanoyl-ACP hydro-lyase (EC 4.2.1.0), no gene assigned.
- NADH + H+ + 12-methyl-trans-tetra-dec-2-enoyl-ACP => NAD + 12-methyl-tetra-decanoyl-ACP in the cytosol. 12-methyl-trans-tetra-dec-2-enoyl-ACP:NAD+ oxidoreductase (A-specific) (EC 1.3.1.0), no gene assigned.
- Malonyl-acyl-carrierprotein- + 12-methyl-tetra-decanoyl-ACP => CO2 + ACP + 14-methyl-3-oxo-hexa-decanoyl-ACP in the cytosol. 12-methyl-tetra-decanoyl-ACP:malonyl-[acyl-carrier-protein] C-acyltransferase (decarboxylating) (EC 2.3.1.0), no gene assigned.
- NADPH + H+ + 14-methyl-3-oxo-hexa-decanoyl-ACP => NADP + 14-methyl-3-hydroxy-hexa-decanoyl-ACP in the cytosol. 14-methyl-3-oxo-hexa-decanoyl-ACP:NADP+ oxidoreductase (EC 1.1.1.0), no gene assigned.
- 14-methyl-3-hydroxy-hexa-decanoyl-ACP => H2O + 14-methyl-trans-hexa-dec-2-enoyl-ACP in the cytosol. 14-methyl-3-hydroxy-hexa-decanoyl-ACP hydro-lyase (EC 4.2.1.0), no gene assigned.
- NADH + H+ + 14-methyl-trans-hexa-dec-2-enoyl-ACP => NAD + 14-methyl-hexa-decanoyl-ACP in the cytosol. 14-methyl-trans-hexa-dec-2-enoyl-ACP:NAD+ oxidoreductase (A-specific) (EC 1.3.1.0), no gene assigned.
- CoA + 2 H+ + 14-methyl-hexa-decanoyl-ACP => fa12coa + ACP in the cytosol. 14-methyl-hexa-decanoyl-ACP:[acyl-carrier-protein] transferase (EC 2.3.1.0), no gene assigned.
- NADPH + H+ + 4-methyl-3-oxo-hexanoyl-ACP => NADP + 4-methyl-3-hydroxy-hexanoyl-ACP in the cytosol. 4-methyl-3-oxo-hexanoyl-ACP:NADP+ oxidoreductase (EC 1.1.1.0), no gene assigned.
- 4-methyl-3-hydroxy-hexanoyl-ACP => H2O + 4-methyl-trans-hex-2-enoyl-ACP in the cytosol. 4-methyl-3-hydroxy-hexanoyl-ACP hydro-lyase (EC 4.2.1.0), no gene assigned.
- NADH + H+ + 4-methyl-trans-hex-2-enoyl-ACP => NAD + 4-methyl-hexanoyl-ACP in the cytosol. 4-methyl-trans-hex-2-enoyl-ACP:NAD+ oxidoreductase (A-specific) (EC 1.3.1.0), no gene assigned.
- O2 + 2-Octaprenyl-6-methoxyphenol => H2O + 2-Octaprenyl-6-methoxy-1,4-benzoquinone in the cytosol. 2-octaprenyl-6-methoxyphenol hydroxylase, no gene assigned.